BiGGr 562_61711: Glutamate metabolism
Organism: Escherichia coli (genome 562.61711)
4 reactions and 6 genes.
The model file names no subsystems; reactions are grouped by the subsystem or pathway that their identifiers have in BiGG, VMH, KEGG or MetaCyc, so a group may be only a fragment of its pathway.

1. glutaminase (GLUNpp), EC 1.4.1.13, 1.4.7.1, 3.5.1.2
   L-glutamine + H2O -> L-glutamate(1-) + ammonium  (periplasm)
   Genes: GDFGGECI_01704

2. Glutamate Decarboxylase (GLUDC), EC 4.1.1.15
   L-glutamate(1-) + hydron -> gamma-aminobutyric acid + CO2  (cytosol)
   Genes: GDFGGECI_02312 or GDFGGECI_00187

3. glutamate synthase (NADPH) (GLUSy), EC 1.4.1.13
   2-oxoglutarate(2-) + L-glutamine + hydron + NADPH(4-) -> 2 L-glutamate(1-) + NADP(3-)  (cytosol)
   Genes: GDFGGECI_02006 and GDFGGECI_02005

4. glutamine synthetase (GLNS), EC 6.3.1.2
   ATP(4-) + L-glutamate(1-) + ammonium -> ADP(3-) + L-glutamine + hydron + phosphate  (cytosol)
   Genes: GDFGGECI_02761

Genes: GDFGGECI_02312, GDFGGECI_00187, GDFGGECI_01704, GDFGGECI_02006, GDFGGECI_02005, GDFGGECI_02761